One subsystem of Path2Models BMID000000142522, a genome-scale metabolic model of Coprococcus catus GD/7: 27 reactions and 19 genes.
The model assigns no subsystems; reactions are grouped by the KEGG pathway of their KEGG reaction, so a group may be only a fragment of its pathway. Arrows are two-way because the pipeline did not curate directions.

1. ATP:L-aspartate 4-phosphotransferase, EC 2.7.2.4
   ATP + L-aspartate(1-) <=> 4-phosphonato-L-aspartic acid(2-) + ADP  (intracellular)
   Genes: CC1_07250

2. L-Aspartate-4-semialdehyde:NADP+ oxidoreductase (phosphorylating), EC 1.2.1.11
   H(+) + 4-phosphonato-L-aspartic acid(2-) + NADPH <=> L-aspartate 4-semialdehyde + NADP(+) + phosphate  (intracellular)
   Genes: CC1_33020

3. Methylthioadenosine methylthioribohydrolase, EC 3.2.2.16, 3.2.2.9
   adenine + 5-S-methyl-5-thio-alpha-D-ribofuranose <=> 5'-S-methyl-5'-thioadenosine + H2O  (intracellular)
   Genes: CC1_12380

4. S-adenosylmethioninamine:putrescine 3-aminopropyltransferase, EC 2.5.1.16
   H(+) + spermidine(3+) + 5'-S-methyl-5'-thioadenosine <=> putrescine + S-adenosylmethioninaminium  (intracellular)
   Genes: CC1_03130

5. S-adenosylmethioninamine:spermidine 3-aminopropyltransferase, EC 2.5.1.16, 2.5.1.22
   H(+) + 5'-S-methyl-5'-thioadenosine + spermine(4+) <=> spermidine(3+) + S-adenosylmethioninaminium  (intracellular)
   Genes: CC1_03130

6. L-cystathionine L-homocysteine-lyase (deaminating; pyruvate-forming), EC 4.4.1.8
   H2O + L-cystathionine dizwitterion <=> homocysteine zwitterion + NH4(+) + pyruvate  (intracellular)
   Genes: CC1_29210

7. 5-Methyltetrahydrofolate:L-homocysteine S-methyltransferase, EC 2.1.1.13, 2.1.1.14
   L-methionine zwitterion + (6S)-5,6,7,8-tetrahydrofolate <=> homocysteine zwitterion + 5-methyltetrahydrofolate(2-)  (intracellular)
   Genes: CC1_34090 or CC1_34080

8. S-Adenosyl-L-methionine:L-homocysteine S-methyltransferase, EC 2.1.1.-, 2.1.1.10
   H(+) + S-adenosyl-L-homocysteine + L-methionine zwitterion <=> homocysteine zwitterion + S-adenosyl-L-methionine  (intracellular)
   Genes: CC1_34080 or CC1_34090

9. ATP:L-methionine S-adenosyltransferase, EC 2.5.1.6
   H2O + ATP + L-methionine zwitterion <=> diphosphate(3-) + S-adenosyl-L-methionine + phosphate  (intracellular)
   Genes: CC1_08830

10. S-Adenosyl-L-methionine:DNA (cytosine-5-)-methyltransferase, EC 2.1.1.37
   H(+) + a DNA 5-methylcytosine + S-adenosyl-L-homocysteine <=> DNA-Cytosines + S-adenosyl-L-methionine  (intracellular)
   Genes: CC1_08530

11. S-(5-deoxy-D-ribos-5-yl)-L-homocysteine homocysteine-lyase [(4S)-4,5-dihydroxypentan-2,3-dione-forming], EC 4.4.1.21
   homocysteine zwitterion + (S)-4,5-dihydroxypentane-2,3-dione <=> S-(5-deoxy-D-ribos-5-yl)-L-homocysteine zwitterion  (intracellular)
   Genes: CC1_33550

12. S-Adenosyl-L-homocysteine homocysteinylribohydrolase, EC 3.2.2.9
   adenine + S-(5-deoxy-D-ribos-5-yl)-L-homocysteine zwitterion <=> S-adenosyl-L-homocysteine + H2O  (intracellular)
   Genes: CC1_12380

13. O-acetyl-L-homoserine:hydrogen sulfide S-(3-amino-3-carboxypropyl)transferase, EC 2.5.1.49, 4.2.99.10, 4.2.99.8
   O-acetyl-L-homoserine zwitterion + hydrogen sulfide <=> homocysteine zwitterion + acetate  (intracellular)
   Genes: CC1_20380 or CC1_23990

14. O3-acetyl-L-serine:hydrogen-sulfide 2-amino-2-carboxyethyltransferase, EC 2.5.1.47, 2.5.1.49, 2.5.1.65, 4.2.99.8
   acetate + L-cysteine zwitterion <=> O-acetyl-L-serine zwitterion + hydrogen sulfide  (intracellular)
   Genes: CC1_25330

15. acetyl-CoA:L-serine O-acetyltransferase, EC 2.3.1.30
   CoA + O-acetyl-L-serine zwitterion <=> acetyl-CoA(4-) + L-serine  (intracellular)
   Genes: CC1_29810

16. L-Serine hydro-lyase, EC 4.3.1.17
   2-aminoacrylic acid + H2O <=> L-serine  (intracellular)
   Genes: CC1_11150 or CC1_11160

17. L-Cysteine hydrogen-sulfide-lyase (deaminating; pyruvate-forming), EC 4.1.99.1, 4.4.1.1, 4.4.1.8
   H2O + L-cysteine zwitterion <=> H(+) + NH4(+) + pyruvate + hydrogen sulfide  (intracellular)
   Genes: CC1_29210

18. L-Cystine L-Cysteine-lyase (deaminating), EC 4.4.1.1, 4.4.1.8
   H2O + L-cystine zwitterion <=> NH4(+) + pyruvate + 3-disulfanyl-L-alanine zwitterion  (intracellular)
   Genes: CC1_29210

19. O-acetyl-L-homoserine acetate-lyase (L-homocysteine forming), EC 2.5.1.49
   H(+) + thioredoxin + trioxidosulfanidosulfate(1-) + O-acetyl-L-homoserine zwitterion <=> homocysteine zwitterion + thioredoxin disulfide + acetate + HSO(3)(-)  (intracellular)
   Genes: CC1_20380 or CC1_23990

20. Trimethylaminoacetate:L-homosysteine S-methyltransferase, EC 2.1.1.5
   homocysteine zwitterion + betaine <=> N,N-dimethylglycine zwitterion + L-methionine zwitterion  (intracellular)
   Genes: CC1_34080 or CC1_34090

21. 5-Methyltetrahydropteroyltri-L-glutamate:L-homocysteine S-methyltransferase, EC 2.1.1.14
   homocysteine zwitterion + 5-methyltetrahydropteroyltri-L-glutamate(4-) <=> tetrahydropteroyltri-L-glutamate(4-) + L-methionine zwitterion  (intracellular)
   Genes: CC1_34080 or CC1_34090

22. L-cysteate:2-oxoglutarate aminotransferase, EC 2.6.1.1
   2-oxoglutarate + L-cysteate(1-) <=> 3-sulfonatopyruvate(2-) + L-glutamate  (intracellular)
   Genes: CC1_31980

23. 3-sulfino-L-alanine:2-oxoglutarate aminotransferase, EC 2.6.1.-, 2.6.1.1
   2-oxoglutarate + 3-sulfino-L-alanine <=> 3-sulfinyl-pyruvate + L-glutamate  (intracellular)
   Genes: CC1_31980

24. L-Cysteine:2-oxoglutarate aminotransferase, EC 2.6.1.1, 2.6.1.3
   2-oxoglutarate + L-cysteine zwitterion <=> 3-mercaptopyruvate + L-glutamate  (intracellular)
   Genes: CC1_31980

25. L-cysteine:2-oxoglutarate aminotransferase, EC 2.6.1.1
   2-oxoglutarate + L-cysteine zwitterion <=> 3-mercaptopyruvate + glutamate(1-)  (intracellular)
   Genes: CC1_31980

26. 3-Mercaptolactate:NAD+ oxidoreductase, EC 1.1.1.27
   H(+) + NADH(2-) + 3-mercaptopyruvate <=> NAD(+) + 3-Mercaptolactate  (intracellular)
   Genes: CC1_13410

27. Succinyl-CoA:L-homoserine O-succinyltransferase, EC 2.3.1.46
   CoA + O-succinyl-L-homoserinate(1-) <=> L-homoserine zwitterion + succinyl-CoA(5-)  (intracellular)
   Genes: CC1_32220

Subsystem: Cysteine and methionine metabolism